2702.332 (emmamglass/bacterialvaginosis_interactions): Phenylalanine metabolism
Organism: Gardnerella vaginalis
6 reactions and 11 genes.
The model file names no subsystems; reactions are grouped by the subsystem or pathway that their identifiers have in BiGG, VMH, KEGG or MetaCyc, so a group may be only a fragment of its pathway.
The model names genes by KEGG entries, such as gva:HMPREF0424_1220. These are probably homologs, not this organism's own genes.

1. Phenylalanine Transaminase (rxn38254_c), EC 2.6.1.1, 2.6.1.5, 2.6.1.57
   L-Glutamate + Phenylpyruvate <=> 2-Oxoglutarate + L-Phenylalanine  (cytosol)
   Genes: gva:HMPREF0424_1220 or gva:HMPREF0424_0235

2. Phenylpyruvate keto-enol-isomerase (rxn01004_c), EC 5.3.2.1
   Phenylpyruvate <=> enol-Phenylpyruvate  (cytosol)
   Genes: pmf:P9303_17651

3. Acetaldehyde Dehydrogenase (Acetylating) (rxn32711_c), EC 1.2.1.10
   Acetaldehyde + NAD + CoA <=> NADH + Acetyl-CoA + H+  (cytosol)
   Genes: gva:HMPREF0424_0254

4. 2-phenylacetamide amidohydrolase (rxn32389_c), EC 3.5.1.4
   2-Phenylacetamide + H2O + H+ <=> NH3 + PACT  (cytosol)
   Genes: lagg:B0E33_10030 or vei:Veis_0353

5. Phenylacetate-Coa Ligase (rxn30045_c), EC 6.2.1.30
   PACT + ATP + CoA => Phenylacetyl-CoA + PPi + AMP + 2 H+  (cytosol)
   Genes: dalk:DSCA_28400 or dwd:DSCW_47150 or dba:Dbac_1405 or dov:DSCO28_35770

6. N-Benzoylglycine amidohydrolase (rxn01037_c), EC 3.5.1.32
   Hippurate + H2O <=> Glycine + Benzoate  (cytosol)
   Genes: bstg:WT74_21855